A KEGG organism pathway
Organism: Micromonospora profundi (Prokaryotes > Bacteria > Actinomycetota > Micromonospora)
The steps and any description are KEGG's general ones. This genome's genes are matched to them by orthology.
Only part of this genome's gene assignments is listed here. (part 5 of 9)

Reaction sequence 68 (genes listed for only part of it):
(4) gamma-L-Glutamyl-S-(hercyn-2-yl)-L-cysteine S-oxide <=> S-(Hercyn-2-yl)-L-cysteine S-oxide. gamma-L-Glutamyl-S-(hercyn-2-yl)-L-cysteine S-oxide + H2O <=> S-(Hercyn-2-yl)-L-cysteine S-oxide + L-Glutamate (R11021, EC 3.5.1.118). Catalysed by gamma-glutamyl hercynylcysteine S-oxide hydrolase: egtC (Q3V37_22420).
(5) S-(Hercyn-2-yl)-L-cysteine S-oxide <=> Ergothioneine. Reaction R11023.

Reaction sequence 69:
(1) Chorismate <=> Prephenate (R01715, EC 5.4.99.5). Catalysed by chorismate mutase: Q3V37_10960.
(2) Prephenate <=> Phenylpyruvate. Prephenate <=> Phenylpyruvate + H2O + CO2 (R01373, EC 4.2.1.51). Catalysed by prephenate dehydratase: pheA (Q3V37_07375).
(3) Phenylpyruvate <=> L-Phenylalanine. L-Phenylalanine + 2-Oxoglutarate <=> Phenylpyruvate + L-Glutamate (R00694, EC 2.6.1.9). Catalysed by histidinol-phosphate aminotransferase: Q3V37_07930, hisC, cobC, Q3V37_16020.

Reaction sequence 70 (genes listed for only part of it):
(1) L-Methionine <=> S-Adenosyl-L-methionine. Orthophosphate + Diphosphate + S-Adenosyl-L-methionine <=> ATP + L-Methionine + H2O (R00177, EC 2.5.1.6). Catalysed by S-adenosylmethionine synthetase: metK (Q3V37_26590).
(2) S-Adenosyl-L-methionine <=> S-Adenosyl-L-homocysteine. Reaction R04858.
(3) S-Adenosyl-L-homocysteine <=> L-Homocysteine. S-Adenosyl-L-homocysteine + H2O <=> Adenosine + L-Homocysteine (R00192, EC 3.13.2.1). Catalysed by adenosylhomocysteinase: ahcY (Q3V37_02065).
(4) L-Serine + L-Homocysteine <=> L-Cystathionine. Reaction R01290 (Q3V37_02440), as in step 1 of reaction sequence 43.

Reaction sequence 71 (genes listed for only part of it):
(1) Sedoheptulose 7-phosphate <=> D-glycero-beta-D-manno-Heptose 7-phosphate (R05645, EC 5.3.1.28). Catalysed by D-sedoheptulose 7-phosphate isomerase: Q3V37_27310, Q3V37_27650.
(2) D-glycero-beta-D-manno-Heptose 7-phosphate <=> D-glycero-beta-D-manno-Heptose 1,7-bisphosphate. ATP + D-glycero-beta-D-manno-Heptose 7-phosphate <=> ADP + D-glycero-beta-D-manno-Heptose 1,7-bisphosphate (R05646, EC 2.7.1.167). Catalysed by D-beta-D-heptose 7-phosphate kinase / D-beta-D-heptose 1-phosphate adenosyltransferase: rfaE2 (Q3V37_04790), Q3V37_27305.
(3) D-glycero-beta-D-manno-Heptose 1,7-bisphosphate <=> D-glycero-beta-D-manno-Heptose 1-phosphate. Reaction R05647.
(4) D-glycero-beta-D-manno-Heptose 1-phosphate <=> ADP-D-glycero-beta-D-manno-heptose. ATP + D-glycero-beta-D-manno-Heptose 1-phosphate <=> Diphosphate + ADP-D-glycero-beta-D-manno-heptose (R05644, EC 2.7.7.70). Catalysed by D-beta-D-heptose 7-phosphate kinase / D-beta-D-heptose 1-phosphate adenosyltransferase: rfaE2, Q3V37_27305.
(5) ADP-D-glycero-beta-D-manno-heptose <=> ADP-L-glycero-beta-D-manno-heptose. Reaction R05176.

Reaction sequence 72 (genes listed for only part of it):
(1) Tetrahydrofolate <=> 5,10-Methylenetetrahydrofolate. 5,10-Methylenetetrahydrofolate + Glycine + H2O <=> Tetrahydrofolate + L-Serine (R00945, EC 2.1.2.1). Catalysed by glycine hydroxymethyltransferase: glyA (Q3V37_12240), Q3V37_22730.
(2) 5,10-Methylenetetrahydrofolate <=> 5,10-Methenyltetrahydrofolate. 5,10-Methylenetetrahydrofolate + NADP+ <=> 5,10-Methenyltetrahydrofolate + NADPH (R01220, EC 1.5.1.5). Catalysed by methylenetetrahydrofolate dehydrogenase (NADP+) / methenyltetrahydrofolate cyclohydrolase: Q3V37_11050.
(3) 5,10-Methenyltetrahydrofolate <=> 10-Formyltetrahydrofolate. 5,10-Methenyltetrahydrofolate + H2O <=> 10-Formyltetrahydrofolate + H+ (R01655, EC 3.5.4.9). Catalysed by methylenetetrahydrofolate dehydrogenase (NADP+) / methenyltetrahydrofolate cyclohydrolase: Q3V37_11050.
(4) 10-Formyltetrahydrofolate <=> Tetrahydrofolate. Reaction R00943.

Reaction sequence 73 (genes listed for only part of it):
(1) L-Histidine <=> Urocanate. L-Histidine <=> Urocanate + Ammonia (R01168, EC 4.3.1.3). Catalysed by histidine ammonia-lyase: hutH (Q3V37_01300).
(2) Urocanate <=> 4-Imidazolone-5-propanoate. 4-Imidazolone-5-propanoate <=> Urocanate + H2O (R02914, EC 4.2.1.49). Catalysed by urocanate hydratase: Q3V37_01280.
(3) 4-Imidazolone-5-propanoate <=> N-Formimino-L-glutamate. 4-Imidazolone-5-propanoate + H2O <=> N-Formimino-L-glutamate (R02288, EC 3.5.2.7). Catalysed by imidazolonepropionase: hutI (Q3V37_01295).
(4) N-Formimino-L-glutamate <=> N-Formyl-L-glutamate. Reaction R02286.
(5) N-Formyl-L-glutamate <=> L-Glutamate. Reaction R00525.

Reaction sequence 74:
(1) Propanoyl-CoA <=> (S)-Methylmalonyl-CoA. ATP + Propanoyl-CoA + HCO3- <=> ADP + Orthophosphate + (S)-Methylmalonyl-CoA (R01859, EC 6.4.1.3). Catalysed by acetyl-CoA/propionyl-CoA/long-chain acyl-CoA carboxylase, biotin carboxylase, biotin carboxyl carrier protein: Q3V37_02860; propionyl-CoA/long-chain acyl-CoA carboxylase carboxyl transferase subunit: Q3V37_02780.
(2) (S)-Methylmalonyl-CoA <=> (R)-Methylmalonyl-CoA. (R)-Methylmalonyl-CoA <=> (S)-Methylmalonyl-CoA (R02765, EC 5.1.99.1). Catalysed by methylmalonyl-CoA/ethylmalonyl-CoA epimerase: mce (Q3V37_12420).
(3) (R)-Methylmalonyl-CoA <=> Succinyl-CoA (R00833, EC 5.4.99.2). Catalysed by methylmalonyl-CoA mutase: scpA (Q3V37_25245), Q3V37_25250; methylmalonyl-CoA mutase, N-terminal domain: Q3V37_02945.

Reaction sequence 75 (genes listed for only part of it):
(1) Sulfate <=> Adenylyl sulfate. ATP + Sulfate <=> Diphosphate + Adenylyl sulfate (R00529, EC 2.7.7.4). Catalysed by sulfate adenylyltransferase subunit 1: Q3V37_03185; sulfate adenylyltransferase subunit 2: cysD (Q3V37_03190); sulfate adenylyltransferase: cysC (Q3V37_11080).
(2) Adenylyl sulfate <=> 3'-Phosphoadenylyl sulfate. Reaction R00509.
(3) 3'-Phosphoadenylyl sulfate <=> Sulfite. Thioredoxin + 3'-Phosphoadenylyl sulfate <=> Thioredoxin disulfide + Sulfite + Adenosine 3',5'-bisphosphate (R02021, EC 1.8.4.8). Catalysed by phosphoadenosine phosphosulfate reductase: Q3V37_11715.
(4) Sulfite <=> Hydrogen sulfide. Hydrogen sulfide + 6 Oxidized ferredoxin + 3 H2O <=> Sulfite + 6 Reduced ferredoxin + 6 H+ (R00859, EC 1.8.7.1). Catalysed by sulfite reductase (ferredoxin): Q3V37_11705.

Reaction sequence 76 (genes listed for only part of it):
(1) Pyruvate <=> (R)-2-Methylmalate. Reaction R07399.
(2) (R)-2-Methylmalate <=> 2-Methylmaleate. (R)-2-Methylmalate <=> 2-Methylmaleate + H2O (R03896, EC 4.2.1.35). Catalysed by 3-isopropylmalate/(R)-2-methylmalate dehydratase large subunit: leuC; 3-isopropylmalate/(R)-2-methylmalate dehydratase small subunit: leuD.
(3) 2-Methylmaleate <=> D-erythro-3-Methylmalate. 2-Methylmaleate + H2O <=> D-erythro-3-Methylmalate (R03898, EC 4.2.1.35). Catalysed by 3-isopropylmalate/(R)-2-methylmalate dehydratase large subunit: leuC; 3-isopropylmalate/(R)-2-methylmalate dehydratase small subunit: leuD.
(4) D-erythro-3-Methylmalate <=> 2-Oxobutanoate. 2-Oxobutanoate + CO2 + NADH + H+ <=> D-erythro-3-Methylmalate + NAD+ (R00994, EC 1.1.1.85). Catalysed by 3-isopropylmalate dehydrogenase: Q3V37_00550, Q3V37_12460.

Reaction sequence 77 (genes listed for only part of it):
(1) dTDP-4-oxo-6-deoxy-D-glucose <=> dTDP-3,4-dioxo-2,6-dideoxy-D-glucose. dTDP-4-oxo-6-deoxy-D-glucose <=> dTDP-3,4-dioxo-2,6-dideoxy-D-glucose + H2O (R05518, EC 4.2.1.159). Catalysed by dTDP-4-dehydro-6-deoxy-alpha-D-glucopyranose 2,3-dehydratase: Q3V37_18325.
(2) dTDP-3,4-dioxo-2,6-dideoxy-D-glucose <=> dTDP-4-oxo-2,6-dideoxy-D-glucose. dTDP-3,4-dioxo-2,6-dideoxy-D-glucose + NADPH + H+ <=> dTDP-4-oxo-2,6-dideoxy-D-glucose + NADP+ (R05526, EC 1.1.1.384). Catalysed by dTDP-3,4-didehydro-2,6-dideoxy-alpha-D-glucose 3-reductase: Q3V37_18345.
(3) dTDP-4-oxo-2,6-dideoxy-D-glucose <=> dTDP-4-oxo-2,3,6-trideoxy-D-glucose. dTDP-4-oxo-2,6-dideoxy-D-glucose + Reduced ferredoxin + H+ <=> dTDP-4-oxo-2,3,6-trideoxy-D-glucose + H2O + Oxidized ferredoxin (R08930, EC 4.2.1.164). Catalysed by dTDP-4-dehydro-2,6-dideoxy-D-glucose 3-dehydratase: rfbH (Q3V37_18335).
(4) dTDP-4-oxo-2,3,6-trideoxy-D-glucose <=> dTDP-4-amino-2,3,4,6-tetradeoxy-D-glucose. Reaction R08931.
(5) dTDP-4-amino-2,3,4,6-tetradeoxy-D-glucose <=> dTDP-D-forosamine. Reaction R08932.

Reaction sequence 78 (genes listed for only part of it):
(1) 5-(2-Hydroxyethyl)-4-methylthiazole <=> 4-Methyl-5-(2-phosphooxyethyl)thiazole. Reaction R04448.
(2) New starting compound: 4-Amino-5-hydroxymethyl-2-methylpyrimidine <=> 4-Amino-2-methyl-5-(phosphooxymethyl)pyrimidine. ATP + 4-Amino-5-hydroxymethyl-2-methylpyrimidine <=> ADP + 4-Amino-2-methyl-5-(phosphooxymethyl)pyrimidine (R03471, EC 2.7.1.49). Catalysed by hydroxymethylpyrimidine/phosphomethylpyrimidine kinase: thiD.
(3) 4-Amino-2-methyl-5-(phosphooxymethyl)pyrimidine <=> 4-Amino-5-hydroxymethyl-2-methylpyrimidine diphosphate. Reaction R04509 (thiD), as in step 7 of reaction sequence 59.
(4) 4-Amino-5-hydroxymethyl-2-methylpyrimidine diphosphate + 4-Methyl-5-(2-phosphooxyethyl)thiazole <=> Thiamin monophosphate. 4-Amino-5-hydroxymethyl-2-methylpyrimidine diphosphate + 4-Methyl-5-(2-phosphooxyethyl)thiazole <=> Diphosphate + Thiamin monophosphate (R03223, EC 2.5.1.3). Catalysed by thiamine-phosphate pyrophosphorylase: thiE, Q3V37_10575.

Reaction sequence 79 (genes listed for only part of it):
(1) 3-Phospho-D-glycerate <=> 3-Phosphonooxypyruvate. 3-Phospho-D-glycerate + NAD+ <=> 3-Phosphonooxypyruvate + NADH + H+ (R01513, EC 1.1.1.95). Catalysed by D-3-phosphoglycerate dehydrogenase / 2-oxoglutarate reductase: serA (Q3V37_00565).
(2) 3-Phosphonooxypyruvate <=> O-Phospho-L-serine. O-Phospho-L-serine + 2-Oxoglutarate <=> 3-Phosphonooxypyruvate + L-Glutamate (R04173, EC 2.6.1.52). Catalysed by phosphoserine aminotransferase: serC (Q3V37_04615).
(3) O-Phospho-L-serine <=> L-Serine. Reaction R00582.

Reaction sequence 80 (genes listed for only part of it):
(1) Malonyl-CoA <=> 2-Hydroxy-5-methyl-1-naphthoate. Reaction R11125.
(2) 2-Hydroxy-5-methyl-1-naphthoate <=> 2,7-Dihydroxy-5-methyl-1-naphthoate. 2-Hydroxy-5-methyl-1-naphthoate + 2 Reduced ferredoxin + 2 H+ + Oxygen <=> 2,7-Dihydroxy-5-methyl-1-naphthoate + 2 Oxidized ferredoxin + H2O (R10796, EC 1.14.15.31). Catalysed by 2-hydroxy-5-methyl-1-naphthoate 7-hydroxylase: Q3V37_18200.
(3) 2,7-Dihydroxy-5-methyl-1-naphthoate <=> 2-Hydroxy-7-methoxy-5-methyl-1-naphthoate. S-Adenosyl-L-methionine + 2,7-Dihydroxy-5-methyl-1-naphthoate <=> S-Adenosyl-L-homocysteine + 2-Hydroxy-7-methoxy-5-methyl-1-naphthoate (R10963, EC 2.1.1.303). Catalysed by 2,7-dihydroxy-5-methyl-1-naphthoate 7-O-methyltransferase: Q3V37_18365.
(4) 2-Hydroxy-7-methoxy-5-methyl-1-naphthoate <=> 2-Hydroxy-7-methoxy-5-methyl-1-naphthoyl-CoA. Reaction R10771.

Reaction sequence 81 (genes listed for only part of it):
(1) L-Tyrosine <=> (S)-beta-Tyrosine (R11366, EC 5.4.3.6). Catalysed by MIO-dependent L-tyrosine 2,3-aminomutase: cmdF (Q3V37_18450).
(2) (S)-beta-Tyrosine <=> (S)-beta-Tyrosyl-[pcp]. ATP + (S)-beta-Tyrosine + Peptidyl-carrier protein <=> AMP + Diphosphate + (S)-beta-Tyrosyl-[pcp] (R11367, EC 6.2.1.-). Catalysed by (S)-beta-tyrosine adenylation enzyme: Q3V37_18050, Q3V37_18455.
(3) (S)-beta-Tyrosyl-[pcp] <=> 3-(4-Hydroxyphenyl)-3-oxopropanoyl-[pcp]. Reaction R11369.

Reaction sequence 82 (genes listed for only part of it):
(1) GMP <=> Guanosine. GMP + H2O <=> Guanosine + Orthophosphate (R01227, EC 3.1.3.5). Catalysed by 5'-nucleotidase: Q3V37_08320; 5'-nucleotidase: Q3V37_16980; 5'/3'-nucleotidase: Q3V37_14390.
(2) Guanosine <=> Guanine. Guanosine + Orthophosphate <=> Guanine + alpha-D-Ribose 1-phosphate (R02147, EC 2.4.2.1). Catalysed by purine-nucleoside phosphorylase: deoD.
(3) Guanine <=> Xanthine. Reaction R01676.
(4) Xanthine <=> Urate. Reaction R02103 or R02107.

Reaction sequence 83 (genes listed for only part of it):
(1) 1,6-Anhydro-N-acetyl-beta-muramate <=> N-Acetylmuramic acid 6-phosphate. ATP + 1,6-Anhydro-N-acetyl-beta-muramate + H2O <=> ADP + N-Acetylmuramic acid 6-phosphate (R12755, EC 2.7.1.170). Catalysed by anhydro-N-acetylmuramic acid kinase: Q3V37_30125.
(2) N-Acetylmuramic acid 6-phosphate <=> N-Acetylmuramate. Reaction R11785.
(3) N-Acetylmuramate <=> N-Acetylmuramic acid alpha-1-phosphate. Reaction R11024.
(4) N-Acetylmuramic acid alpha-1-phosphate <=> UDP-N-acetylmuramate. N-Acetylmuramic acid alpha-1-phosphate + UTP <=> UDP-N-acetylmuramate + Diphosphate (R11025, EC 2.7.7.99). Catalysed by N-acetyl-alpha-D-muramate 1-phosphate uridylyltransferase: Q3V37_15535.

Reaction sequence 84 (genes listed for only part of it):
(1) Lycopene <=> gamma-Carotene (R05341, EC 5.5.1.19). Catalysed by lycopene beta-cyclase: Q3V37_20205.
(2) gamma-Carotene <=> beta-Carotene (R03824, EC 5.5.1.19). Catalysed by lycopene beta-cyclase: Q3V37_20205.
(3) beta-Carotene => beta-Cryptoxanthin. Reaction R07558.
(4) beta-Cryptoxanthin => Zeaxanthin. Reaction R07559.

Further reactions:
* Acetoacetyl-[acp] <=> (3R)-3-Hydroxybutanoyl-[acyl-carrier protein]. (3R)-3-Hydroxybutanoyl-[acyl-carrier protein] + NADP+ <=> Acetoacetyl-[acp] + NADPH + H+ (R04533, EC 1.1.1.100). Catalysed by 3-oxoacyl-[acyl-carrier protein] reductase: fabG, Q3V37_03495, Q3V37_06105, Q3V37_12500, Q3V37_13640, Q3V37_16750, Q3V37_19070, Q3V37_26125, Q3V37_28090.
* (3R)-3-Hydroxybutanoyl-[acyl-carrier protein] <=> But-2-enoyl-[acyl-carrier protein]. (3R)-3-Hydroxybutanoyl-[acyl-carrier protein] <=> But-2-enoyl-[acyl-carrier protein] + H2O (R04428, EC 4.2.1.59). Catalysed by 3-hydroxyacyl-[acyl-carrier-protein] dehydratase: Q3V37_00995, Q3V37_01000, Q3V37_18255, Q3V37_18260.
* Butyryl-[acp] + Malonyl-[acyl-carrier protein] <=> 3-Oxohexanoyl-[acp]. Butyryl-[acp] + Malonyl-[acyl-carrier protein] <=> 3-Oxohexanoyl-[acp] + CO2 + Acyl-carrier protein (R04952, EC 2.3.1.179). Catalysed by 3-oxoacyl-[acyl-carrier-protein] synthase II: fabF, Q3V37_18270, Q3V37_18285.
* 3-Oxohexanoyl-[acp] <=> (3R)-3-Hydroxyhexanoyl-[acyl-carrier protein]. (3R)-3-Hydroxyhexanoyl-[acyl-carrier protein] + NADP+ <=> 3-Oxohexanoyl-[acp] + NADPH + H+ (R04953, EC 1.1.1.100). Catalysed by 3-oxoacyl-[acyl-carrier protein] reductase: fabG, Q3V37_03495, Q3V37_06105, Q3V37_12500, Q3V37_13640, Q3V37_16750, Q3V37_19070, Q3V37_26125, Q3V37_28090.
* (3R)-3-Hydroxyhexanoyl-[acyl-carrier protein] <=> trans-Hex-2-enoyl-[acp]. (3R)-3-Hydroxyhexanoyl-[acyl-carrier protein] <=> trans-Hex-2-enoyl-[acp] + H2O (R04954, EC 4.2.1.59). Catalysed by 3-hydroxyacyl-[acyl-carrier-protein] dehydratase: Q3V37_00995, Q3V37_01000, Q3V37_18255, Q3V37_18260.
* Hexanoyl-[acp] + Malonyl-[acyl-carrier protein] <=> 3-Oxooctanoyl-[acp]. Hexanoyl-[acp] + Malonyl-[acyl-carrier protein] <=> 3-Oxooctanoyl-[acp] + CO2 + Acyl-carrier protein (R04957, EC 2.3.1.179). Catalysed by 3-oxoacyl-[acyl-carrier-protein] synthase II: fabF, Q3V37_18270, Q3V37_18285.
* 3-Oxooctanoyl-[acp] <=> (3R)-3-Hydroxyoctanoyl-[acyl-carrier protein]. (3R)-3-Hydroxyoctanoyl-[acyl-carrier protein] + NADP+ <=> 3-Oxooctanoyl-[acp] + NADPH + H+ (R04536, EC 1.1.1.100). Catalysed by 3-oxoacyl-[acyl-carrier protein] reductase: fabG, Q3V37_03495, Q3V37_06105, Q3V37_12500, Q3V37_13640, Q3V37_16750, Q3V37_19070, Q3V37_26125, Q3V37_28090.
* (3R)-3-Hydroxyoctanoyl-[acyl-carrier protein] <=> trans-Oct-2-enoyl-[acp]. (3R)-3-Hydroxyoctanoyl-[acyl-carrier protein] <=> trans-Oct-2-enoyl-[acp] + H2O (R04537, EC 4.2.1.59). Catalysed by 3-hydroxyacyl-[acyl-carrier-protein] dehydratase: Q3V37_00995, Q3V37_01000, Q3V37_18255, Q3V37_18260.
* Octanoyl-[acp] + Malonyl-[acyl-carrier protein] <=> 3-Oxodecanoyl-[acp]. Octanoyl-[acp] + Malonyl-[acyl-carrier protein] <=> 3-Oxodecanoyl-[acp] + CO2 + Acyl-carrier protein (R04960, EC 2.3.1.179). Catalysed by 3-oxoacyl-[acyl-carrier-protein] synthase II: fabF, Q3V37_18270, Q3V37_18285.
* 3-Oxodecanoyl-[acp] <=> (3R)-3-Hydroxydecanoyl-[acyl-carrier protein]. (3R)-3-Hydroxydecanoyl-[acyl-carrier protein] + NADP+ <=> 3-Oxodecanoyl-[acp] + NADPH (R04534, EC 1.1.1.100). Catalysed by 3-oxoacyl-[acyl-carrier protein] reductase: fabG, Q3V37_03495, Q3V37_06105, Q3V37_12500, Q3V37_13640, Q3V37_16750, Q3V37_19070, Q3V37_26125, Q3V37_28090.
* (3R)-3-Hydroxydecanoyl-[acyl-carrier protein] <=> trans-Dec-2-enoyl-[acp]. (3R)-3-Hydroxydecanoyl-[acyl-carrier protein] <=> trans-Dec-2-enoyl-[acp] + H2O (R04535, EC 4.2.1.59). Catalysed by 3-hydroxyacyl-[acyl-carrier-protein] dehydratase: Q3V37_00995, Q3V37_01000, Q3V37_18255, Q3V37_18260.
* Decanoyl-[acp] + Malonyl-[acyl-carrier protein] <=> 3-Oxododecanoyl-[acp]. Decanoyl-[acp] + Malonyl-[acyl-carrier protein] <=> 3-Oxododecanoyl-[acp] + CO2 + Acyl-carrier protein (R04963, EC 2.3.1.179). Catalysed by 3-oxoacyl-[acyl-carrier-protein] synthase II: fabF, Q3V37_18270, Q3V37_18285.
* 3-Oxododecanoyl-[acp] <=> (3R)-3-Hydroxydodecanoyl-[acyl-carrier protein]. (3R)-3-Hydroxydodecanoyl-[acyl-carrier protein] + NADP+ <=> 3-Oxododecanoyl-[acp] + NADPH + H+ (R04964, EC 1.1.1.100). Catalysed by 3-oxoacyl-[acyl-carrier protein] reductase: fabG, Q3V37_03495, Q3V37_06105, Q3V37_12500, Q3V37_13640, Q3V37_16750, Q3V37_19070, Q3V37_26125, Q3V37_28090.
* (3R)-3-Hydroxydodecanoyl-[acyl-carrier protein] <=> trans-Dodec-2-enoyl-[acp]. (3R)-3-Hydroxydodecanoyl-[acyl-carrier protein] <=> trans-Dodec-2-enoyl-[acp] + H2O (R04965, EC 4.2.1.59). Catalysed by 3-hydroxyacyl-[acyl-carrier-protein] dehydratase: Q3V37_00995, Q3V37_01000, Q3V37_18255, Q3V37_18260.
* Dodecanoyl-[acyl-carrier protein] + Malonyl-[acyl-carrier protein] <=> 3-Oxotetradecanoyl-[acp]. Dodecanoyl-[acyl-carrier protein] + Malonyl-[acyl-carrier protein] <=> 3-Oxotetradecanoyl-[acp] + CO2 + Acyl-carrier protein (R04726, EC 2.3.1.179). Catalysed by 3-oxoacyl-[acyl-carrier-protein] synthase II: fabF, Q3V37_18270, Q3V37_18285.
* 3-Oxotetradecanoyl-[acp] <=> (3R)-3-Hydroxytetradecanoyl-[acyl-carrier protein]. (3R)-3-Hydroxytetradecanoyl-[acyl-carrier protein] + NADP+ <=> 3-Oxotetradecanoyl-[acp] + NADPH + H+ (R04566, EC 1.1.1.100). Catalysed by 3-oxoacyl-[acyl-carrier protein] reductase: fabG, Q3V37_03495, Q3V37_06105, Q3V37_12500, Q3V37_13640, Q3V37_16750, Q3V37_19070, Q3V37_26125, Q3V37_28090.
* (3R)-3-Hydroxytetradecanoyl-[acyl-carrier protein] <=> trans-Tetradec-2-enoyl-[acp]. (3R)-3-Hydroxytetradecanoyl-[acyl-carrier protein] <=> trans-Tetradec-2-enoyl-[acp] + H2O (R04568, EC 4.2.1.59). Catalysed by 3-hydroxyacyl-[acyl-carrier-protein] dehydratase: Q3V37_00995, Q3V37_01000, Q3V37_18255, Q3V37_18260.
* Tetradecanoyl-[acp] + Malonyl-[acyl-carrier protein] <=> 3-Oxohexadecanoyl-[acp]. Tetradecanoyl-[acp] + Malonyl-[acyl-carrier protein] <=> 3-Oxohexadecanoyl-[acp] + CO2 + Acyl-carrier protein (R04968, EC 2.3.1.179). Catalysed by 3-oxoacyl-[acyl-carrier-protein] synthase II: fabF, Q3V37_18270, Q3V37_18285.
* 3-Oxohexadecanoyl-[acp] <=> (3R)-3-Hydroxypalmitoyl-[acyl-carrier protein]. (3R)-3-Hydroxypalmitoyl-[acyl-carrier protein] + NADP+ <=> 3-Oxohexadecanoyl-[acp] + NADPH + H+ (R04543, EC 1.1.1.100). Catalysed by 3-oxoacyl-[acyl-carrier protein] reductase: fabG, Q3V37_03495, Q3V37_06105, Q3V37_12500, Q3V37_13640, Q3V37_16750, Q3V37_19070, Q3V37_26125, Q3V37_28090.
* (3R)-3-Hydroxypalmitoyl-[acyl-carrier protein] <=> trans-Hexadec-2-enoyl-[acp]. (3R)-3-Hydroxypalmitoyl-[acyl-carrier protein] <=> trans-Hexadec-2-enoyl-[acp] + H2O (R04544, EC 4.2.1.59). Catalysed by 3-hydroxyacyl-[acyl-carrier-protein] dehydratase: Q3V37_00995, Q3V37_01000, Q3V37_18255, Q3V37_18260.
* (25R)-3alpha,7alpha,12alpha-Trihydroxy-5beta-cholestan-26-oyl-CoA <=> (25S)-3alpha,7alpha,12alpha-Trihydroxy-5beta-cholestan-26-oyl-CoA (R08734, EC 5.1.99.4). Catalysed by alpha-methylacyl-CoA racemase: Q3V37_04285, Q3V37_19170.
* (25R)-3alpha,7alpha-Dihydroxy-5beta-cholestanoyl-CoA <=> (25S)-3alpha,7alpha-Dihydroxy-5beta-cholestanoyl-CoA (R08739, EC 5.1.99.4). Catalysed by alpha-methylacyl-CoA racemase: Q3V37_04285, Q3V37_19170.
* 3-Hydroxypropionyl-CoA <=> Propenoyl-CoA. 3-Hydroxypropionyl-CoA <=> Propenoyl-CoA + H2O (R03045, EC 4.2.1.17). Catalysed by enoyl-CoA hydratase: Q3V37_00775, Q3V37_28830, Q3V37_28885; 3-hydroxyacyl-CoA dehydrogenase / enoyl-CoA hydratase / 3-hydroxybutyryl-CoA epimerase: Q3V37_04280, Q3V37_19200.
* Long-chain trans-2-enoyl-[acyl-carrier protein] => Long-chain acyl-[acyl-carrier protein]. Long-chain acyl-[acyl-carrier protein] + NAD+ <=> Long-chain trans-2-enoyl-[acyl-carrier protein] + NADH + H+ (R13261, EC 1.3.1.118). Catalysed by meromycolic acid enoyl-[acyl-carrier protein] reductase: fabI (Q3V37_16970).
* Very-long-chain trans-2-enoyl-[acyl-carrier protein] => Very-long-chain acyl-[acyl-carrier protein]. Very-long-chain acyl-[acyl-carrier protein] + NAD+ <=> Very-long-chain trans-2-enoyl-[acyl-carrier protein] + NADH + H+ (R13265, EC 1.3.1.118). Catalysed by meromycolic acid enoyl-[acyl-carrier protein] reductase: fabI.
* Ultra-long-chain mono-unsaturated trans-2-enoyl-[acyl-carrier protein] <=> Ultra-long-chain mono-unsaturated acyl-[acyl-carrier protein]. Ultra-long-chain mono-unsaturated acyl-[acyl-carrier protein] + NAD+ <=> Ultra-long-chain mono-unsaturated trans-2-enoyl-[acyl-carrier protein] + NADH + H+ (R13269, EC 1.3.1.118). Catalysed by meromycolic acid enoyl-[acyl-carrier protein] reductase: fabI.
* Ultra-long-chain di-unsaturated trans-2-enoyl-[acyl-carrier protein] <=> Ultra-long-chain di-unsaturated acyl-[acyl-carrier protein]. Ultra-long-chain di-unsaturated acyl-[acyl-carrier protein] + NAD+ <=> Ultra-long-chain di-unsaturated trans-2-enoyl-[acyl-carrier protein] + NADH + H+ (R13273, EC 1.3.1.118). Catalysed by meromycolic acid enoyl-[acyl-carrier protein] reductase: fabI.
* OPC8-CoA <=> trans-2-Enoyl-OPC8-CoA. OPC8-CoA + FAD <=> trans-2-Enoyl-OPC8-CoA + FADH2 (R07888, EC 1.3.3.6). Catalysed by acyl-CoA oxidase: Q3V37_19050.
* 3-Oxo-OPC8-CoA <=> OPC6-CoA. OPC6-CoA + Acetyl-CoA <=> CoA + 3-Oxo-OPC8-CoA (R07891, EC 2.3.1.16). Catalysed by acetyl-CoA acyltransferase: Q3V37_07600, Q3V37_30045.
* OPC6-CoA <=> trans-2-Enoyl-OPC6-CoA. OPC6-CoA + FAD <=> trans-2-Enoyl-OPC6-CoA + FADH2 (R07892, EC 1.3.3.6). Catalysed by acyl-CoA oxidase: Q3V37_19050.
* 3-Oxo-OPC6-CoA <=> OPC4-CoA. OPC4-CoA + Acetyl-CoA <=> CoA + 3-Oxo-OPC6-CoA (R07895, EC 2.3.1.16). Catalysed by acetyl-CoA acyltransferase: Q3V37_07600, Q3V37_30045.
* OPC4-CoA <=> trans-2-Enoyl-OPC4-CoA. OPC4-CoA + FAD <=> trans-2-Enoyl-OPC4-CoA + FADH2 (R07896, EC 1.3.3.6). Catalysed by acyl-CoA oxidase: Q3V37_19050.
* 3-Oxo-OPC4-CoA <=> (+)-7-Isojasmonic acid CoA. (+)-7-Isojasmonic acid CoA + Acetyl-CoA <=> CoA + 3-Oxo-OPC4-CoA (R07899, EC 2.3.1.16). Catalysed by acetyl-CoA acyltransferase: Q3V37_07600, Q3V37_30045.
* (2S)-Ethylmalonyl-CoA <=> (2R)-Ethylmalonyl-CoA (R09979, EC 5.1.99.1). Catalysed by methylmalonyl-CoA/ethylmalonyl-CoA epimerase: mce.
* (2R)-Ethylmalonyl-CoA <=> (2S)-Methylsuccinyl-CoA (R09292, EC 5.4.99.63). Catalysed by ethylmalonyl-CoA mutase: Q3V37_12330.
* 2-Oxoglutarate <=> L-Glutamate. L-Glutamate + NADP+ + H2O <=> 2-Oxoglutarate + Ammonia + NADPH + H+ (R00248, EC 1.4.1.13, 1.4.1.4). Catalysed by glutamate dehydrogenase (NADP+): gdhA (Q3V37_25235); glutamate synthase (NADPH) large chain: gltB (Q3V37_16195); glutamate synthase (NADPH) small chain: Q3V37_16200.
* D-Erythrose 4-phosphate + Glycerone phosphate <=> Sedoheptulose 1,7-bisphosphate. Sedoheptulose 1,7-bisphosphate <=> Glycerone phosphate + D-Erythrose 4-phosphate (R01829, EC 4.1.2.13). Catalysed by fructose-bisphosphate aldolase, class II: fbaA.
* S-Adenosylmethioninamine <=> 5'-Methylthioadenosine. S-Adenosylmethioninamine + Putrescine <=> 5'-Methylthioadenosine + Spermidine (R01920, EC 2.5.1.16). Catalysed by spermidine synthase: Q3V37_06290.
* 5'-Methylthioadenosine <=> 5-Methylthio-D-ribose. 5'-Methylthioadenosine + H2O <=> Adenine + 5-Methylthio-D-ribose (R01401, EC 3.2.2.9). Catalysed by adenosylhomocysteine nucleosidase: Q3V37_23480.
* Cobyrinate <=> Cob(II)yrinate a,c diamide. Cobyrinate + 2 L-Glutamine + 2 ATP + 2 H2O <=> Cob(II)yrinate a,c diamide + 2 L-Glutamate + 2 ADP + 2 Orthophosphate (R05815, EC 6.3.5.11). Catalysed by cobyrinic acid a,c-diamide synthase: Q3V37_13025.
* trans-Anhydromevalonate 5-phosphate <=> Isopentenyl phosphate. trans-Anhydromevalonate 5-phosphate <=> Isopentenyl phosphate + CO2 (R12895, EC 4.1.1.126). Catalysed by flavin prenyltransferase: Q3V37_05455.
* Chorismate <=> 2-Amino-2-deoxyisochorismate. 2-Amino-2-deoxyisochorismate + L-Glutamate <=> Chorismate + L-Glutamine (R08956, EC 2.6.1.86). Catalysed by 2-amino-4-deoxychorismate synthase: Q3V37_17270.
* (5S,6S)-6-Amino-5-hydroxycyclohexa-1,3-diene-1-carboxylate <=> (1R,6S)-6-Amino-5-oxocyclohex-2-ene-1-carboxylate (R09707, EC 5.3.3.17). Catalysed by trans-2,3-dihydro-3-hydroxyanthranilate isomerase: Q3V37_03535.
* Dolichyl phosphate D-mannose + [Protein]-L-serine <=> (Man)1 (Ser/Thr)1. Dolichyl phosphate D-mannose + [Protein]-L-serine <=> Dolichyl phosphate + G13027 (R07620, EC 2.4.1.109). Catalysed by dolichyl-phosphate-mannose-protein mannosyltransferase: Q3V37_03280.
* CTP + D-Ribitol 5-phosphate <=> CDP-ribitol. CTP + D-Ribitol 5-phosphate <=> Diphosphate + CDP-ribitol (R02921, EC 2.7.7.40). Catalysed by ribitol-5-phosphate 2-dehydrogenase (NADP+) / D-ribitol-5-phosphate cytidylyltransferase: Q3V37_28040.
* 5-Aminopentanoate <=> 5-Oxopentanoate. 5-Aminopentanoate + 2-Oxoglutarate <=> 5-Oxopentanoate + L-Glutamate (R02274, EC 2.6.1.48). Catalysed by 4-aminobutyrate aminotransferase / (S)-3-amino-2-methylpropionate transaminase / 5-aminovalerate transaminase: gabT.
* 5-Oxopentanoate <=> Glutarate. 5-Oxopentanoate + NAD+ + H2O <=> Glutarate + NADH + H+ (R02401, EC 1.2.1.20). Catalysed by succinate-semialdehyde dehydrogenase / glutarate-semialdehyde dehydrogenase: Q3V37_18620, Q3V37_19420, Q3V37_27545.
* Glutaryl-CoA <=> Crotonoyl-CoA. Glutaryl-CoA + Electron-transferring flavoprotein <=> Crotonoyl-CoA + Reduced electron-transferring flavoprotein + CO2 (R02488, EC 1.3.8.6). Catalysed by glutaryl-CoA dehydrogenase: Q3V37_04580.
* 1,4-Dihydroxy-2-naphthoyl-CoA <=> 1,4-Dihydroxy-2-naphthoate. 1,4-Dihydroxy-2-naphthoyl-CoA + H2O <=> 1,4-Dihydroxy-2-naphthoate + CoA (R07262, EC 3.1.2.28). Catalysed by 1,4-dihydroxy-2-naphthoyl-CoA hydrolase: Q3V37_26325.
* Hydrogenobyrinate <=> Hydrogenobyrinate a,c diamide. Hydrogenobyrinate + 2 L-Glutamine + 2 ATP + 2 H2O <=> Hydrogenobyrinate a,c diamide + 2 Orthophosphate + 2 L-Glutamate + 2 ADP (R05224, EC 6.3.5.9). Catalysed by cobyrinic acid a,c-diamide synthase: Q3V37_13025.
* D-Glycerate <=> 2-Phospho-D-glycerate. D-Glycerate + ATP <=> 2-Phospho-D-glycerate + ADP (R08572, EC 2.7.1.165). Catalysed by glycerate 2-kinase: Q3V37_15450.
* 2-Phosphoglycolate <=> Glycolate. 2-Phosphoglycolate + H2O <=> Glycolate + Orthophosphate (R01334, EC 3.1.3.18). Catalysed by phosphoglycolate phosphatase: Q3V37_04680.
* Glycolate + Oxygen <=> Glyoxylate + Hydrogen peroxide (R00475, EC 1.1.3.15). Catalysed by glycolate dehydrogenase FAD-linked subunit: Q3V37_09255; glycolate dehydrogenase FAD-binding subunit: Q3V37_05550.
* Demethylmenaquinol <=> Menaquinol. Demethylmenaquinol + S-Adenosyl-L-methionine <=> Menaquinol + S-Adenosyl-L-homocysteine (R09736, EC 2.1.1.163). Catalysed by demethylmenaquinone methyltransferase / 2-methoxy-6-polyprenyl-1,4-benzoquinol methylase: Q3V37_05240.
* UDP-glucose <=> UDP-glucuronate. UDP-glucose + H2O + 2 NAD+ <=> UDP-glucuronate + 2 NADH + 2 H+ (R00286, EC 1.1.1.22). Catalysed by UDPglucose 6-dehydrogenase: Q3V37_02345.
* D-Xylulose <=> D-Xylulose 5-phosphate. ATP + D-Xylulose <=> ADP + D-Xylulose 5-phosphate (R01639, EC 2.7.1.17). Catalysed by xylulokinase: xylB (Q3V37_12660).
* trans-3-Hydroxycinnamate <=> trans-2,3-Dihydroxycinnamate. trans-3-Hydroxycinnamate + Oxygen + NADH + H+ <=> trans-2,3-Dihydroxycinnamate + H2O + NAD+ (R06787, EC 1.14.13.127). Catalysed by 3-(3-hydroxy-phenyl)propionate hydroxylase: Q3V37_18955.
* 4-Methylbenzyl alcohol <=> p-Tolualdehyde. 4-Methylbenzyl alcohol + NAD+ <=> p-Tolualdehyde + NADH + H+ (R05282, EC 1.1.1.90). Catalysed by aryl-alcohol dehydrogenase: Q3V37_19225.

This pathway is Metabolic pathways - Micromonospora profundi.
KEGG pathway mprn01100
